Pyrimidine synthesis in Enterococcus faecalis TX1342
Subsystem of AGORA2 Enterococcus faecalis TX1342, a genome-scale metabolic model of Enterococcus faecalis TX1342, version 2.01. It holds 23 reactions and 17 genes.

reaction | equation | compartment | EC | gene rule | PMID
Carbamoyl-Phosphate Synthase (Glutamine-Hydrolysing) | 2 ATP + L-glutamine + H2O + Bicarbonate → 2 ADP + Carbamoyl phosphate + L-glutamate + 2 H+ + phosphate | cytosol | 6.3.5.5 | HMPREF9518_RS15615 and HMPREF9518_RS15620 | -
aspartate carbamoyltransferase | L-aspartate + Carbamoyl phosphate → N-Carbamoyl-L-aspartate + H+ + phosphate | cytosol | 2.1.3.2 | HMPREF9518_RS15630 | -
Dihydroorotase | (S)-dihydroorotate + H2O ⇌ N-Carbamoyl-L-aspartate + H+ | cytosol | 3.5.2.3 | HMPREF9518_RS15625 | -
CTP Synthase (Glutamine) | ATP + L-glutamine + H2O + UTP → ADP + CTP + L-glutamate + 2 H+ + phosphate | cytosol | 6.3.4.2 | HMPREF9518_RS09210 | -
dihydoorotic acid dehydrogenase (quinone8) | (S)-dihydroorotate + Ubiquinone-8 → Orotate + Ubiquinol-8 | cytosol | 1.3.5.2 | (HMPREF9518_RS11035 or HMPREF9518_RS15605) and HMPREF9518_RS15610 | -
Orotidine-5-phosphate pyrophosphate phosphoribosyltransferase | Orotate + 5-Phospho-alpha-D-ribose 1-diphosphate → Orotidine 5-phosphate + Diphosphate | cytosol | 2.4.2.10 | HMPREF9518_RS15595 | -
Orotidine-5-Phosphate Decarboxylase | H+ + Orotidine 5-phosphate → CO2 + UMP | cytosol | 4.1.1.23 | HMPREF9518_RS15600 | -
dihydroorotic acid (menaquinone-8) | (S)-dihydroorotate + Menaquinone 8 → Menaquinol 8 + Orotate | cytosol | 1.3.5.2 | (HMPREF9518_RS15605 or HMPREF9518_RS11035) and HMPREF9518_RS15610 | -
Uridine Kinase (ATP:Uridine) | ATP + Uridine → ADP + H+ + UMP | cytosol | 2.7.1.213, 2.7.1.48 | HMPREF9518_RS09465 | -
cytidine kinase (dCTP:Cytidine) | Cytidine + dCTP → CMP + dCDP + H+ | cytosol | 2.7.1.48 | HMPREF9518_RS09465 | -
cytidine kinase (dUTP:Cytidine) | Cytidine + dUTP → CMP + dUDP + H+ | cytosol | 2.7.1.48 | HMPREF9518_RS09465 | -
cytidine kinase (dATP:Cytidine) | Cytidine + dATP → CMP + dADP + H+ | cytosol | 2.7.1.48 | HMPREF9518_RS09465 | -
cytidine kinase (dGTP:Cytidine) | Cytidine + dGTP → CMP + dGDP + H+ | cytosol | 2.7.1.48 | HMPREF9518_RS09465 | -
cytidine kinase (dTTP:Cytidine) | Cytidine + dTTP → CMP + dTDP + H+ | cytosol | 2.7.1.48 | HMPREF9518_RS09465 | -
uridine kinase (GTP:Uridine) | GTP + Uridine → GDP + H+ + UMP | cytosol | 2.7.1.48 | HMPREF9518_RS09465 | -
uridine kinase (ITP:Uridine) | ITP(3-) + Uridine → H+ + IDP(3-) + UMP | cytosol | 2.7.1.48 | HMPREF9518_RS09465 | -
uridine kinase (UTP:Uridine) | Uridine + UTP → H+ + UDP + UMP | cytosol | 2.7.1.48 | HMPREF9518_RS09465 | -
uridine kinase (dCTP:Uridine) | dCTP + Uridine → dCDP + H+ + UMP | cytosol | 2.7.1.48 | HMPREF9518_RS09465 | -
uridine kinase (dUTP:Uridine) | dUTP + Uridine → dUDP + H+ + UMP | cytosol | 2.7.1.48 | HMPREF9518_RS09465 | -
uridine kinase (dATP:Uridine) | dATP + Uridine → dADP + H+ + UMP | cytosol | 2.7.1.48 | HMPREF9518_RS09465 | -
uridine kinase (dGTP:Uridine) | dGTP + Uridine → dGDP + H+ + UMP | cytosol | 2.7.1.48 | HMPREF9518_RS09465 | -
uridine kinase (dTTP:Uridine) | dTTP + Uridine → dTDP + H+ + UMP | cytosol | 2.7.1.48 | HMPREF9518_RS09465 | -
yUMP synthetase | alpha-D-Ribose 5-phosphate + uracil ⇌ H2O + Pseudouridine 5-phosphate | cytosol | 4.2.1.70 | (HMPREF9518_RS13830 and (HMPREF9518_RS06145 or HMPREF9518_RS06725)) or (HMPREF9518_RS10190 and unknown gene and HMPREF9518_RS14770 and unknown genes and HMPREF9518_RS15645) | -

Genes: HMPREF9518_RS15630, HMPREF9518_RS15615, HMPREF9518_RS15620, HMPREF9518_RS09210, HMPREF9518_RS11035, HMPREF9518_RS15605, HMPREF9518_RS15610, HMPREF9518_RS15625, HMPREF9518_RS15600, HMPREF9518_RS15595, HMPREF9518_RS09465, HMPREF9518_RS13830, HMPREF9518_RS06145, HMPREF9518_RS06725, HMPREF9518_RS10190, HMPREF9518_RS14770, HMPREF9518_RS15645